One subsystem of Path2Models BMID000000140507, a genome-scale metabolic model of Listeria monocytogenes serotype 4b (strain F2365): 3 reactions and 1 gene.
The model assigns no subsystems; reactions are grouped by the KEGG pathway of their KEGG reaction, so a group may be only a fragment of its pathway. Arrows are two-way because the pipeline did not curate directions.

1. D-Arginine:2-oxoglutarate aminotransferase, EC 2.6.1.21
   D-argininium(1+) + a 2-oxocarboxylate <-> 5-guanidino-2-oxopentanoate + a D-amino acid  (intracellular)
   Genes: LMOf2365_1641

2. D-Ornithine:2-oxoglutarate aminotransferase, EC 2.6.1.21
   D-ornithinium(1+) + a 2-oxocarboxylate <-> 5-amino-2-oxopentanoic acid zwitterion + a D-amino acid  (intracellular)
   Genes: LMOf2365_1641

3. D-Ornithine:oxygen oxidoreductase (deaminating), EC 1.4.3.3
   NH4(+) + 5-amino-2-oxopentanoic acid zwitterion + hydrogen peroxide <-> D-ornithinium(1+) + H2O + dioxygen  (intracellular)
   Genes: LMOf2365_1641

Subsystem: D-Arginine and D-ornithine metabolism